Pyruvate metabolism in Anaerobutyricum hallii DSM 3353
Subsystem of Eubacterium hallii DSM 3353 (cgj-tang/MAMBO_MCMC_run), a genome-scale metabolic model of Anaerobutyricum hallii DSM 3353. It holds 9 reactions and 23 genes.
The model file names no subsystems; reactions are grouped by the subsystem or pathway that their identifiers have in BiGG, VMH, KEGG or MetaCyc, so a group may be only a fragment of its pathway.

1. acetate kinase, EC 2.7.2.1
   acetate + ATP <-> Acetyl phosphate + ADP  (cytosol)
   Genes: 0000000.0.peg.1948 [g27]

2. phosphotransacetylase, EC 2.3.1.8
   Acetyl-CoA + phosphate <-> Acetyl phosphate + CoA  (cytosol)
   Genes: 0000000.0.peg.1117 [g489] or 0000000.0.peg.2844 [g490]

3. alcohol dehydrogenase (ethanol), EC 1.1.1.1
   ethanol + NAD+ <-> acetaldehyde + H+ + NADH  (cytosol)
   Genes: 0000000.0.peg.465 [g68]

4. D-lactate dehydrogenase, EC 1.1.1.28
   (R)-lactate + NAD+ <-> H+ + NADH + pyruvate  (cytosol)

5. L-Lactate dehydrogenase, reversible, EC 1.1.2.3
   2 Ferricytochrome c + (S)-lactate <-> 2 Ferrocytochrome C + 2 H+ + pyruvate  (cytosol)
   Genes: (0000000.0.peg.107 [g352] and 0000000.0.peg.2590 [g353]) or (0000000.0.peg.1841 [g354] and 0000000.0.peg.1979 [g355])

6. pyruvate formate lyase, EC 2.3.1.54
   CoA + pyruvate -> Acetyl-CoA + Formate  (cytosol)
   Genes: (0000000.0.peg.249 [g430] and 0000000.0.peg.2757 [g431]) or (0000000.0.peg.250 [g405] and 0000000.0.peg.2756 [g406] and 0000000.0.peg.73 [g407] and 0000000.0.peg.74 [g432]) or 0000000.0.peg.2611 [g408]

7. Acetyl-CoA:carbon-dioxide ligase (ADP-forming), EC 6.4.1.2
   Acetyl-CoA + Carboxybiotin-carboxyl-carrier protein -> Holocarboxylase (biotin covalent bound to Lys residue of apoC) + Malonyl-CoA  (cytosol)
   Genes: (0000000.0.peg.1959 [g19] and 0000000.0.peg.2324 [g20]) or 0000000.0.peg.2324 [g20]

8. Pyruvate-flavodoxin oxidoreductase (EC 1.2.7.-), EC 1.2.7.1
   Acetyl-CoA + CO2 + Reduced ferredoxin <-> CoA + Oxidized ferredoxin + H+ + pyruvate  (cytosol)
   Genes: 0000000.0.peg.237 [g462] or (0000000.0.peg.2620 [g463] and 0000000.0.peg.2621 [g464] and 0000000.0.peg.2622 [g465])

9. oxaloacetate decarboxylase, EC 1.1.1.38, 1.1.1.40, 4.1.1.3
   H+ + Oxaloacetate -> CO2 + pyruvate  (cytosol)
   Genes: 0000000.0.peg.2320 [g402] and 0000000.0.peg.2321 [g403]